Model Exported from COBRA Toolbox (jensenlab/BacterAI): Galactose metabolism
Organism: an organism or community that the file does not name
19 reactions and 15 genes.
The model file names no subsystems; reactions are grouped by the subsystem or pathway that their identifiers have in BiGG, VMH, KEGG or MetaCyc, so a group may be only a fragment of its pathway.

- H2O + Lactose-6-phosphate => D-Glucose + 6-Phospho-D-galactose in the cytosol. Lactose 6-phosphate 6-phosphogalactohydrolase (EC 3.2.1.85), encoded by SSA_1692.
- 6-Phospho-D-galactose <=> D-Tagatose 6-phosphate in the cytosol. D-Galactose 6-phosphate ketol-isomerase (EC 5.3.1.26), encoded by SSA_1698 and SSA_1699.
- ATP + D-Tagatose 6-phosphate => ADP + H+ + D-Tagatose 1,6-biphosphate in the cytosol. ATP:D-tagatose-6-phosphate 1-phosphotransferase (EC 2.7.1.144), encoded by SSA_1697.
- D-Tagatose 1,6-biphosphate => Glycerone-phosphate + Glyceraldehyde3-phosphate in the cytosol. D-Tagatose 1,6-bisphosphate triosephosphate lyase (EC 4.1.2.40), encoded by SSA_0061 or SSA_1696.
- H2O + Stachyose => Galactose + Raffinose in the cytosol. a-galactosidase (stachyose) (EC 3.2.1.22), encoded by SSA_0419 or SSA_1002.
- ATP + Galactose => ADP + H+ + D-Galactose 1-phosphate in the cytosol. ATP:D-galactose 1-phosphotransferase (EC 2.7.1.6), encoded by SSA_1008.
- UDP-glucose + D-Galactose 1-phosphate <=> UDP-galactose + Glucose-1-phosphate in the cytosol. UDPglucose:alpha-D-galactose-1-phosphate uridylyltransferase (EC 2.7.7.12), encoded by SSA_1009.
- UDP-galactose <=> UDP-glucose in the cytosol. UDPglucose 4-epimerase (EC 5.1.3.2), encoded by SSA_1010 or SSA_2219.
- H2O + Raffinose => Sucrose + Galactose in the cytosol. Raffinose galactohydrolase (EC 3.2.1.22), encoded by SSA_0419 or SSA_1002.
- H2O + Sucrose => D-Glucose + D-Fructose in the cytosol. alpha-D-Glucoside glucohydrolase (EC 3.2.1.26), encoded by SSA_0455.
- H2O + Raffinose => D-Fructose + Melibiose in the cytosol. Raffinose fructohydrolase (EC 3.2.1.26), encoded by SSA_0455.
- H2O + Melibiose => D-Glucose + Galactose in the cytosol. alpha-D-Glucoside glucohydrolase (EC 3.2.1.22), encoded by SSA_0419 or SSA_1002.
- H2O + Galactosylglycerol => Glycerol + Galactose in the cytosol. Galactosylglycerol galactohydrolase (EC 3.2.1.22), encoded by SSA_0419 or SSA_1002.
- H2O + Epimelibiose => Galactose + D-Mannose in the cytosol. Epimelibiose galactohydrolase (EC 3.2.1.22), encoded by SSA_0419 or SSA_1002.
- H2O + Melibiitol => Galactose + Sorbitol in the cytosol. Melibiitol galactohydrolase (EC 3.2.1.22), encoded by SSA_0419 or SSA_1002.
- H2O + Galactinol => Galactose + L-Inositol in the cytosol. 1-alpha-D-Galactosyl-myo-inositol galactohydrolase (EC 3.2.1.22), encoded by SSA_0419 or SSA_1002.
- H2O + Stachyose => D-Fructose + Manninotriose in the cytosol. Stachyose fructohydrolase (EC 3.2.1.26), encoded by SSA_0455.
- H2O + Manninotriose => Galactose + Melibiose in the cytosol. rxn03838 (EC 3.2.1.22), encoded by SSA_0419 or SSA_1002.
- H2O + Galactan(n=2) => 2 Galactose in the cytosol. Galactan galactohydrolase (EC 3.2.1.23), encoded by SSA_0053 or SSA_0271.

Genes: SSA_1010, SSA_2219, SSA_1009, SSA_0061, SSA_1696, SSA_1008, SSA_0419, SSA_1002, SSA_0455, SSA_1697, SSA_1698, SSA_1699, SSA_1692, SSA_0053, SSA_0271